Pathway: Fatty acid metabolism - Rickettsia prowazekii RpGvF24
KEGG pathway rpv01212
Organism: Rickettsia prowazekii RpGvF24 (Prokaryotes > Bacteria > Alphaproteobacteria > Rickettsia)
Derived from the reference map by orthology, which does not show that the pathway is active here.
Class: Pathway map

Fatty acid biosynthesis, elongation (module M00083, complete in this genome):
Step 1: Acetyl-[acyl-carrier protein] + Malonyl-[acyl-carrier protein] => Acetoacetyl-[acp]. Acetyl-[acyl-carrier protein] + Malonyl-[acyl-carrier protein] <=> Acetoacetyl-[acp] + CO2 + Acyl-carrier protein (R04355, EC 2.3.1.179). Catalysed by 3-oxoacyl-[acyl-carrier-protein] synthase II: MA7_03700.
Step 2: Acetoacetyl-[acp] => (3R)-3-Hydroxybutanoyl-[acyl-carrier protein]. (3R)-3-Hydroxybutanoyl-[acyl-carrier protein] + NADP+ <=> Acetoacetyl-[acp] + NADPH + H+ (R04533, EC 1.1.1.100). Catalysed by 3-oxoacyl-[acyl-carrier protein] reductase: fabG (MA7_03690).
Step 3: (3R)-3-Hydroxybutanoyl-[acyl-carrier protein] => But-2-enoyl-[acyl-carrier protein]. (3R)-3-Hydroxybutanoyl-[acyl-carrier protein] <=> But-2-enoyl-[acyl-carrier protein] + H2O (R04428, EC 4.2.1.59). Catalysed by 3-hydroxyacyl-[acyl-carrier-protein] dehydratase: fabZ (MA7_00035).
Step 4: But-2-enoyl-[acyl-carrier protein] => Butyryl-[acp]. Butyryl-[acp] + NAD+ <=> But-2-enoyl-[acyl-carrier protein] + NADH + H+ (R04429, EC 1.3.1.9). Catalysed by enoyl-[acyl-carrier protein] reductase I: MA7_01770. Alternatively: Butyryl-[acp] + NADP+ <=> But-2-enoyl-[acyl-carrier protein] + NADPH + H+ (R04430, EC 1.3.1.10). Catalysed by enoyl-[acyl-carrier protein] reductase I: MA7_01770.
Step 5: Butyryl-[acp] + Malonyl-[acyl-carrier protein] => 3-Oxohexanoyl-[acp]. Butyryl-[acp] + Malonyl-[acyl-carrier protein] <=> 3-Oxohexanoyl-[acp] + CO2 + Acyl-carrier protein (R04952, EC 2.3.1.179). Catalysed by 3-oxoacyl-[acyl-carrier-protein] synthase II: MA7_03700.
Step 6: 3-Oxohexanoyl-[acp] => (3R)-3-Hydroxyhexanoyl-[acyl-carrier protein]. (3R)-3-Hydroxyhexanoyl-[acyl-carrier protein] + NADP+ <=> 3-Oxohexanoyl-[acp] + NADPH + H+ (R04953, EC 1.1.1.100). Catalysed by 3-oxoacyl-[acyl-carrier protein] reductase: fabG.
Step 7: (3R)-3-Hydroxyhexanoyl-[acyl-carrier protein] => trans-Hex-2-enoyl-[acp]. (3R)-3-Hydroxyhexanoyl-[acyl-carrier protein] <=> trans-Hex-2-enoyl-[acp] + H2O (R04954, EC 4.2.1.59). Catalysed by 3-hydroxyacyl-[acyl-carrier-protein] dehydratase: fabZ.
Step 8: trans-Hex-2-enoyl-[acp] => Hexanoyl-[acp]. Hexanoyl-[acp] + NAD+ <=> trans-Hex-2-enoyl-[acp] + NADH + H+ (R04955, EC 1.3.1.9). Catalysed by enoyl-[acyl-carrier protein] reductase I: MA7_01770. Alternatively: Hexanoyl-[acp] + NADP+ <=> trans-Hex-2-enoyl-[acp] + NADPH + H+ (R04956, EC 1.3.1.10). Catalysed by enoyl-[acyl-carrier protein] reductase I: MA7_01770.
Step 9: Hexanoyl-[acp] + Malonyl-[acyl-carrier protein] => 3-Oxooctanoyl-[acp]. Hexanoyl-[acp] + Malonyl-[acyl-carrier protein] <=> 3-Oxooctanoyl-[acp] + CO2 + Acyl-carrier protein (R04957, EC 2.3.1.179). Catalysed by 3-oxoacyl-[acyl-carrier-protein] synthase II: MA7_03700.
Step 10: 3-Oxooctanoyl-[acp] => (3R)-3-Hydroxyoctanoyl-[acyl-carrier protein]. (3R)-3-Hydroxyoctanoyl-[acyl-carrier protein] + NADP+ <=> 3-Oxooctanoyl-[acp] + NADPH + H+ (R04536, EC 1.1.1.100). Catalysed by 3-oxoacyl-[acyl-carrier protein] reductase: fabG.
Step 11: (3R)-3-Hydroxyoctanoyl-[acyl-carrier protein] => trans-Oct-2-enoyl-[acp]. (3R)-3-Hydroxyoctanoyl-[acyl-carrier protein] <=> trans-Oct-2-enoyl-[acp] + H2O (R04537, EC 4.2.1.59). Catalysed by 3-hydroxyacyl-[acyl-carrier-protein] dehydratase: fabZ.
Step 12: trans-Oct-2-enoyl-[acp] => Octanoyl-[acp]. Octanoyl-[acp] + NAD+ <=> trans-Oct-2-enoyl-[acp] + NADH + H+ (R04958, EC 1.3.1.9). Catalysed by enoyl-[acyl-carrier protein] reductase I: MA7_01770. Alternatively: Octanoyl-[acp] + NADP+ <=> trans-Oct-2-enoyl-[acp] + NADPH + H+ (R04959, EC 1.3.1.10). Catalysed by enoyl-[acyl-carrier protein] reductase I: MA7_01770.
Step 13: Octanoyl-[acp] + Malonyl-[acyl-carrier protein] => 3-Oxodecanoyl-[acp]. Octanoyl-[acp] + Malonyl-[acyl-carrier protein] <=> 3-Oxodecanoyl-[acp] + CO2 + Acyl-carrier protein (R04960, EC 2.3.1.179). Catalysed by 3-oxoacyl-[acyl-carrier-protein] synthase II: MA7_03700.
Step 14: 3-Oxodecanoyl-[acp] => (3R)-3-Hydroxydecanoyl-[acyl-carrier protein]. (3R)-3-Hydroxydecanoyl-[acyl-carrier protein] + NADP+ <=> 3-Oxodecanoyl-[acp] + NADPH (R04534, EC 1.1.1.100). Catalysed by 3-oxoacyl-[acyl-carrier protein] reductase: fabG.
Step 15: (3R)-3-Hydroxydecanoyl-[acyl-carrier protein] => trans-Dec-2-enoyl-[acp]. (3R)-3-Hydroxydecanoyl-[acyl-carrier protein] <=> trans-Dec-2-enoyl-[acp] + H2O (R04535, EC 4.2.1.59). Catalysed by 3-hydroxyacyl-[acyl-carrier-protein] dehydratase: fabZ.
Step 16: trans-Dec-2-enoyl-[acp] => Decanoyl-[acp]. Decanoyl-[acp] + NAD+ <=> trans-Dec-2-enoyl-[acp] + NADH + H+ (R04961, EC 1.3.1.9). Catalysed by enoyl-[acyl-carrier protein] reductase I: MA7_01770. Alternatively: Decanoyl-[acp] + NADP+ <=> trans-Dec-2-enoyl-[acp] + NADPH + H+ (R04962, EC 1.3.1.10). Catalysed by enoyl-[acyl-carrier protein] reductase I: MA7_01770.
Step 17: Decanoyl-[acp] + Malonyl-[acyl-carrier protein] => 3-Oxododecanoyl-[acp]. Decanoyl-[acp] + Malonyl-[acyl-carrier protein] <=> 3-Oxododecanoyl-[acp] + CO2 + Acyl-carrier protein (R04963, EC 2.3.1.179). Catalysed by 3-oxoacyl-[acyl-carrier-protein] synthase II: MA7_03700.
Step 18: 3-Oxododecanoyl-[acp] => (3R)-3-Hydroxydodecanoyl-[acyl-carrier protein]. (3R)-3-Hydroxydodecanoyl-[acyl-carrier protein] + NADP+ <=> 3-Oxododecanoyl-[acp] + NADPH + H+ (R04964, EC 1.1.1.100). Catalysed by 3-oxoacyl-[acyl-carrier protein] reductase: fabG.
Step 19: (3R)-3-Hydroxydodecanoyl-[acyl-carrier protein] => trans-Dodec-2-enoyl-[acp]. (3R)-3-Hydroxydodecanoyl-[acyl-carrier protein] <=> trans-Dodec-2-enoyl-[acp] + H2O (R04965, EC 4.2.1.59). Catalysed by 3-hydroxyacyl-[acyl-carrier-protein] dehydratase: fabZ.
Step 20: trans-Dodec-2-enoyl-[acp] => Dodecanoyl-[acyl-carrier protein]. Dodecanoyl-[acyl-carrier protein] + NAD+ <=> trans-Dodec-2-enoyl-[acp] + NADH + H+ (R04724, EC 1.3.1.9). Catalysed by enoyl-[acyl-carrier protein] reductase I: MA7_01770. Alternatively: Dodecanoyl-[acyl-carrier protein] + NADP+ <=> trans-Dodec-2-enoyl-[acp] + NADPH + H+ (R04725, EC 1.3.1.10). Catalysed by enoyl-[acyl-carrier protein] reductase I: MA7_01770.
Step 21: Dodecanoyl-[acyl-carrier protein] + Malonyl-[acyl-carrier protein] => 3-Oxotetradecanoyl-[acp]. Dodecanoyl-[acyl-carrier protein] + Malonyl-[acyl-carrier protein] <=> 3-Oxotetradecanoyl-[acp] + CO2 + Acyl-carrier protein (R04726, EC 2.3.1.179). Catalysed by 3-oxoacyl-[acyl-carrier-protein] synthase II: MA7_03700.
Step 22: 3-Oxotetradecanoyl-[acp] => (3R)-3-Hydroxytetradecanoyl-[acyl-carrier protein]. (3R)-3-Hydroxytetradecanoyl-[acyl-carrier protein] + NADP+ <=> 3-Oxotetradecanoyl-[acp] + NADPH + H+ (R04566, EC 1.1.1.100). Catalysed by 3-oxoacyl-[acyl-carrier protein] reductase: fabG.
Step 23: (3R)-3-Hydroxytetradecanoyl-[acyl-carrier protein] => trans-Tetradec-2-enoyl-[acp]. (3R)-3-Hydroxytetradecanoyl-[acyl-carrier protein] <=> trans-Tetradec-2-enoyl-[acp] + H2O (R04568, EC 4.2.1.59). Catalysed by 3-hydroxyacyl-[acyl-carrier-protein] dehydratase: fabZ.
Step 24: trans-Tetradec-2-enoyl-[acp] => Tetradecanoyl-[acp]. Tetradecanoyl-[acp] + NAD+ <=> trans-Tetradec-2-enoyl-[acp] + NADH + H+ (R04966, EC 1.3.1.9). Catalysed by enoyl-[acyl-carrier protein] reductase I: MA7_01770. Alternatively: Tetradecanoyl-[acp] + NADP+ <=> trans-Tetradec-2-enoyl-[acp] + NADPH + H+ (R04967, EC 1.3.1.10). Catalysed by enoyl-[acyl-carrier protein] reductase I: MA7_01770.
Step 25: Tetradecanoyl-[acp] + Malonyl-[acyl-carrier protein] => 3-Oxohexadecanoyl-[acp]. Tetradecanoyl-[acp] + Malonyl-[acyl-carrier protein] <=> 3-Oxohexadecanoyl-[acp] + CO2 + Acyl-carrier protein (R04968, EC 2.3.1.179). Catalysed by 3-oxoacyl-[acyl-carrier-protein] synthase II: MA7_03700.
Step 26: 3-Oxohexadecanoyl-[acp] => (3R)-3-Hydroxypalmitoyl-[acyl-carrier protein]. (3R)-3-Hydroxypalmitoyl-[acyl-carrier protein] + NADP+ <=> 3-Oxohexadecanoyl-[acp] + NADPH + H+ (R04543, EC 1.1.1.100). Catalysed by 3-oxoacyl-[acyl-carrier protein] reductase: fabG.
Step 27: (3R)-3-Hydroxypalmitoyl-[acyl-carrier protein] => trans-Hexadec-2-enoyl-[acp]. (3R)-3-Hydroxypalmitoyl-[acyl-carrier protein] <=> trans-Hexadec-2-enoyl-[acp] + H2O (R04544, EC 4.2.1.59). Catalysed by 3-hydroxyacyl-[acyl-carrier-protein] dehydratase: fabZ.
Step 28: trans-Hexadec-2-enoyl-[acp] => Hexadecanoyl-[acp]. Hexadecanoyl-[acp] + NAD+ <=> trans-Hexadec-2-enoyl-[acp] + NADH + H+ (R04969, EC 1.3.1.9). Catalysed by enoyl-[acyl-carrier protein] reductase I: MA7_01770. Alternatively: Hexadecanoyl-[acp] + NADP+ <=> trans-Hexadec-2-enoyl-[acp] + NADPH + H+ (R04970, EC 1.3.1.10). Catalysed by enoyl-[acyl-carrier protein] reductase I: MA7_01770.

Fatty acid biosynthesis, initiation (module M00082, partly present):
Step 1: Acetyl-CoA => Malonyl-CoA. Reaction R00742. No gene is listed for this step.
Step 2: Malonyl-CoA => Malonyl-[acyl-carrier protein]. Malonyl-CoA + Acyl-carrier protein <=> CoA + Malonyl-[acyl-carrier protein] (R01626, EC 2.3.1.39). Catalysed by [acyl-carrier-protein] S-malonyltransferase: MA7_03555.
Step 3: From the substrate of step 1: Acetyl-CoA => Acetyl-[acyl-carrier protein]. Reaction R01624. No gene is listed for this step.
Step 4: Acetyl-[acyl-carrier protein] + Malonyl-[acyl-carrier protein] => Acetoacetyl-[acp]. Reaction R04355 (MA7_03700), as in step 1 of module M00083.
Alternative to steps 3-4: Acetyl-CoA + Malonyl-[acyl-carrier protein] => Acetoacetyl-[acp]. Acetyl-CoA + Malonyl-[acyl-carrier protein] <=> Acetoacetyl-[acp] + CoA + CO2 (R10707, EC 2.3.1.180). Catalysed by 3-oxoacyl-[acyl-carrier-protein] synthase III: MA7_03735.

Further reactions:
trans-Hexadec-2-enoyl-CoA <=> (S)-3-Hydroxyhexadecanoyl-CoA. (S)-3-Hydroxyhexadecanoyl-CoA <=> trans-Hexadec-2-enoyl-CoA + H2O (R04738, EC 4.2.1.17). Catalysed by 3-hydroxyacyl-CoA dehydrogenase / enoyl-CoA hydratase / 3-hydroxybutyryl-CoA epimerase: MA7_02675.
(S)-3-Hydroxyhexadecanoyl-CoA <=> 3-Oxopalmitoyl-CoA. (S)-3-Hydroxyhexadecanoyl-CoA + NAD+ <=> 3-Oxopalmitoyl-CoA + NADH + H+ (R04737, EC 1.1.1.35). Catalysed by 3-hydroxyacyl-CoA dehydrogenase / enoyl-CoA hydratase / 3-hydroxybutyryl-CoA epimerase: MA7_02675.
trans-Tetradec-2-enoyl-CoA <=> (S)-3-Hydroxytetradecanoyl-CoA. (S)-3-Hydroxytetradecanoyl-CoA <=> trans-Tetradec-2-enoyl-CoA + H2O (R04740, EC 4.2.1.17). Catalysed by 3-hydroxyacyl-CoA dehydrogenase / enoyl-CoA hydratase / 3-hydroxybutyryl-CoA epimerase: MA7_02675.
(S)-3-Hydroxytetradecanoyl-CoA <=> 3-Oxotetradecanoyl-CoA. (S)-3-Hydroxytetradecanoyl-CoA + NAD+ <=> 3-Oxotetradecanoyl-CoA + NADH (R04739, EC 1.1.1.35). Catalysed by 3-hydroxyacyl-CoA dehydrogenase / enoyl-CoA hydratase / 3-hydroxybutyryl-CoA epimerase: MA7_02675.
2-trans-Dodecenoyl-CoA <=> (S)-3-Hydroxydodecanoyl-CoA. (S)-3-Hydroxydodecanoyl-CoA <=> 2-trans-Dodecenoyl-CoA + H2O (R04170, EC 4.2.1.17). Catalysed by 3-hydroxyacyl-CoA dehydrogenase / enoyl-CoA hydratase / 3-hydroxybutyryl-CoA epimerase: MA7_02675.
(S)-3-Hydroxydodecanoyl-CoA <=> 3-Oxododecanoyl-CoA. (S)-3-Hydroxydodecanoyl-CoA + NAD+ <=> 3-Oxododecanoyl-CoA + NADH + H+ (R04741, EC 1.1.1.35). Catalysed by 3-hydroxyacyl-CoA dehydrogenase / enoyl-CoA hydratase / 3-hydroxybutyryl-CoA epimerase: MA7_02675.
trans-Dec-2-enoyl-CoA <=> (S)-Hydroxydecanoyl-CoA. (S)-Hydroxydecanoyl-CoA <=> trans-Dec-2-enoyl-CoA + H2O (R04744, EC 4.2.1.17). Catalysed by 3-hydroxyacyl-CoA dehydrogenase / enoyl-CoA hydratase / 3-hydroxybutyryl-CoA epimerase: MA7_02675.
trans-Oct-2-enoyl-CoA <=> (S)-3-Hydroxyoctanoyl-CoA. (S)-3-Hydroxyoctanoyl-CoA <=> trans-Oct-2-enoyl-CoA + H2O (R04746, EC 4.2.1.17). Catalysed by 3-hydroxyacyl-CoA dehydrogenase / enoyl-CoA hydratase / 3-hydroxybutyryl-CoA epimerase: MA7_02675.
(S)-3-Hydroxyoctanoyl-CoA <=> 3-Oxooctanoyl-CoA. (S)-3-Hydroxyoctanoyl-CoA + NAD+ <=> 3-Oxooctanoyl-CoA + NADH + H+ (R04745, EC 1.1.1.35). Catalysed by 3-hydroxyacyl-CoA dehydrogenase / enoyl-CoA hydratase / 3-hydroxybutyryl-CoA epimerase: MA7_02675.
trans-Hex-2-enoyl-CoA <=> (S)-Hydroxyhexanoyl-CoA. (S)-Hydroxyhexanoyl-CoA <=> trans-Hex-2-enoyl-CoA + H2O (R04749, EC 4.2.1.17). Catalysed by 3-hydroxyacyl-CoA dehydrogenase / enoyl-CoA hydratase / 3-hydroxybutyryl-CoA epimerase: MA7_02675.
(S)-Hydroxyhexanoyl-CoA <=> 3-Oxohexanoyl-CoA. (S)-Hydroxyhexanoyl-CoA + NAD+ <=> 3-Oxohexanoyl-CoA + NADH + H+ (R04748, EC 1.1.1.35). Catalysed by 3-hydroxyacyl-CoA dehydrogenase / enoyl-CoA hydratase / 3-hydroxybutyryl-CoA epimerase: MA7_02675.
3-Oxohexanoyl-CoA <=> Butanoyl-CoA + Acetyl-CoA. Acetyl-CoA + Butanoyl-CoA <=> CoA + 3-Oxohexanoyl-CoA (R01177, EC 2.3.1.9). Catalysed by acetyl-CoA C-acetyltransferase: MA7_03560.
Crotonoyl-CoA <=> (S)-3-Hydroxybutanoyl-CoA. (S)-3-Hydroxybutanoyl-CoA <=> Crotonoyl-CoA + H2O (R03026, EC 4.2.1.17). Catalysed by 3-hydroxyacyl-CoA dehydrogenase / enoyl-CoA hydratase / 3-hydroxybutyryl-CoA epimerase: MA7_02675.
(S)-3-Hydroxybutanoyl-CoA <=> Acetoacetyl-CoA. (S)-3-Hydroxybutanoyl-CoA + NAD+ <=> Acetoacetyl-CoA + NADH + H+ (R01975, EC 1.1.1.35). Catalysed by 3-hydroxyacyl-CoA dehydrogenase / enoyl-CoA hydratase / 3-hydroxybutyryl-CoA epimerase: MA7_02675.
Acetoacetyl-CoA <=> Acetyl-CoA. 2 Acetyl-CoA <=> CoA + Acetoacetyl-CoA (R00238, EC 2.3.1.9). Catalysed by acetyl-CoA C-acetyltransferase: MA7_03560.
Hexadecanoyl-[acp] => 3-Oxostearoyl-[acp]. Hexadecanoyl-[acp] + Malonyl-[acyl-carrier protein] <=> 3-Oxostearoyl-[acp] + Acyl-carrier protein + CO2 (R07762, EC 2.3.1.179). Catalysed by 3-oxoacyl-[acyl-carrier-protein] synthase II: MA7_03700.
3-Oxostearoyl-[acp] => (3R)-3-Hydroxyoctadecanoyl-[acyl-carrier protein]. 3-Oxostearoyl-[acp] + NADPH + H+ <=> (3R)-3-Hydroxyoctadecanoyl-[acyl-carrier protein] + NADP+ (R07763, EC 1.1.1.100). Catalysed by 3-oxoacyl-[acyl-carrier protein] reductase: fabG.
(3R)-3-Hydroxyoctadecanoyl-[acyl-carrier protein] => (2E)-Octadecenoyl-[acp]. (3R)-3-Hydroxyoctadecanoyl-[acyl-carrier protein] <=> (2E)-Octadecenoyl-[acp] + H2O (R07764, EC 2.3.1.-, 4.2.1.-). Catalysed by 3-hydroxyacyl-[acyl-carrier-protein] dehydratase: fabZ.
(2E)-Octadecenoyl-[acp] => Octadecanoyl-[acyl-carrier protein]. (2E)-Octadecenoyl-[acp] + NADH + H+ <=> Octadecanoyl-[acyl-carrier protein] + NAD+ (R07765, EC 1.3.1.9). Catalysed by enoyl-[acyl-carrier protein] reductase I: MA7_01770.
Links Stearoyl-CoA and Oleoyl-CoA. Stearoyl-CoA + 2 Ferrocytochrome b5 + Oxygen + 2 H+ <=> Oleoyl-CoA + 2 Ferricytochrome b5 + 2 H2O (R02222, EC 1.14.19.1). Catalysed by stearoyl-CoA desaturase (Delta-9 desaturase): MA7_00175.

Modules complete in this genome:
Fatty acid biosynthesis, elongation (M00083)
